Cardiolipin Biosynthesis CL(13:0/i-13:0/a-25:0/a-25:0) (SMP0197212)

Organism: Homo sapiens
Category: Metabolite Pathway / Metabolic

Summary
Cardiolipin (CL) is an important component of the inner mitochondrial membrane where it constitutes about 20% of the total lipid composition. It is essential for the optimal function of numerous enzymes that are involved in mitochondrial energy metabolism (Wikipedia). Cardiolipin biosynthesis occurs mainly in the mitochondria, but there also exists an alternative synthesis route for CDP-diacylglycerol that takes place in the endoplasmic reticulum. This second route may supplement this pathway. All membrane-localized enzymes are coloured dark green in the image. First, dihydroxyacetone phosphate (or glycerone phosphate) from glycolysis is used by the cytosolic enzyme glycerol-3-phosphate dehydrogenase [NAD(+)] to synthesize sn-glycerol 3-phosphate. Second, the mitochondrial outer membrane enzyme glycerol-3-phosphate acyltransferase esterifies an acyl-group to the sn-1 position of sn-glycerol 3-phosphate to form 1-acyl-sn-glycerol 3-phosphate (lysophosphatidic acid or LPA). Third, the enzyme 1-acyl-sn-glycerol-3-phosphate acyltransferase converts LPA into phosphatidic acid (PA or 1,2-diacyl-sn-glycerol 3-phosphate) by esterifying an acyl-group to the sn-2 position of the glycerol backbone. PA is then transferred to the inner mitochondrial membrane to continue cardiolipin synthesis. Fourth, magnesium-dependent phosphatidate cytidylyltransferase catalyzes the conversion of PA into CDP-diacylglycerol. Fifth, CDP-diacylglycerol--glycerol-3-phosphate 3-phosphatidyltransferase synthesizes phosphatidylglycerophosphate (PGP). Sixth, phosphatidylglycerophosphatase and protein-tyrosine phosphatase dephosphorylates PGP to form phosphatidylglycerol (PG). Last, cardiolipin synthase catalyzes the synthesis of cardiolipin by transferring a phosphatidyl group from a second CDP-diacylglycerol to PG. It requires a divalent metal cation cofactor.

Proteins
Glycerol-3-phosphate dehydrogenase [NAD(+)], cytoplasmic (GPD1, P21695); 1-Acyl-sn-glycerol-3-phosphate acyltransferase epsilon (AGPAT5, Q9NUQ2); Phosphatidate cytidylyltransferase 2 (CDS2, O95674); CDP-diacylglycerol--glycerol-3-phosphate 3-phosphatidyltransferase, mitochondrial (PGS1, Q32NB8); Phosphatidylglycerophosphatase and protein-tyrosine phosphatase 1 (PTPMT1, Q8WUK0); Cardiolipin synthase (CRLS1, Q9UJA2); Glycerol-3-phosphate acyltransferase

Genes in the diagram
GPAM

Metabolites
CDP-DG(a-25:0/a-25:0); Coenzyme A; Cytidine monophosphate; Cytidine triphosphate; Dihydroxyacetone phosphate; Glycerol 3-phosphate; Hydrogen Ion; Isotridecanoyl-CoA; NAD; NADH; PG(16:0/16:0); Phosphate; Pyrophosphate; Tridecanoyl-CoA; Water

Reactions among these elements
1. Dihydroxyacetone phosphate + NADH => Glycerol 3-phosphate + NAD; enzyme: Glycerol-3-phosphate dehydrogenase [NAD(+)], cytoplasmic (GPD1)

References
PMID 16678169, PMID 21173190, PMID 22409430, PMID 16460752, PMID 24549054, PMID 7772607, PMID 14702039, PMID 17974005